16bestgem Ectocarpus sp7: adenosine nucleotides degradation I
Organism: Ectocarpus
7 reactions and 29 genes.

1. AMP aminohydrolase
   H+ + AMP + H2O => IMP + ammonium  (cytosol)
   Genes: Ec_04_006560_1

2. IMP:NAD+ oxidoreductase
   IMP + H2O + NAD+ <=> XMP + NADH + H+  (cytosol)
   Genes: (Ec_19_000030_1) or (Ec_24_002410_1) or (Ec_24_002410_1 and Ec_19_000030_1) or (Ec_26_006190_1 and Ec_26_006190_2) or (Ec_25_000760_1)

3. 5'-nucleotidase
   XMP + H2O => xanthosine + phosphate  (cytosol)
   Genes: (Ec_01_006040_1) or (Ec_15_000820_2 and Ec_15_000820_1) or (Ec_16_004060_1) or (Ec_15_000820_1) or (Ec_07_000930_2 and Ec_07_000930_1) or (Ec_05_000260_1 and Ec_05_000260_2 and Ec_05_000260_3) or (Ec_12_005060_1) or (Ec_28_002140_1) or (Ec_17_003630_1) or (Ec_15_000820_2) or (Ec_01_002650_1 and Ec_12_003890_1) or (Ec_05_000950_1)

4. purine nucleosidase
   xanthosine + H2O => D-ribofuranose + xanthine  (cytosol)
   Genes: (Ec_12_004090_1) or (Ec_14_002390_1) or (Ec_07_007230_1) or (Ec_12_004090_1 and Ec_12_004090_2)

5. xanthine:NAD+ oxidoreductase
   xanthine + NAD+ + H2O <=> urate + NADH + H+  (cytosol)
   Genes: (Ec_20_000210_1 and Ec_20_000230_1) or (Ec_10_002820_1) or (Ec_00_002570_1) or (Ec_20_000230_1) or (Ec_20_000210_1)

6. 5'-nucleotidase
   IMP + H2O => inosine + phosphate  (cytosol)
   Genes: (Ec_16_004060_1) or (Ec_12_005060_1) or (Ec_05_000260_1 and Ec_05_000260_2 and Ec_05_000260_3) or (Ec_15_000820_2 and Ec_15_000820_1) or (Ec_07_000930_2 and Ec_07_000930_1) or (Ec_01_006040_1) or (Ec_15_000820_1) or (Ec_15_000820_2) or (Ec_28_002140_1) or (Ec_17_003630_1) or (Ec_01_002650_1 and Ec_12_003890_1) or (Ec_05_000950_1)

7. Xanthine:NAD+ oxidoreductase
   hypoxanthine + NAD+ + H2O => xanthine + NADH + H+  (cytosol)
   Genes: (Ec_20_000230_1) or (Ec_20_000210_1) or (Ec_20_000210_1 and Ec_20_000230_1) or (Ec_00_002570_1) or (Ec_10_002820_1)

Genes: Ec_04_006560_1, Ec_19_000030_1, Ec_24_002410_1, Ec_26_006190_1, Ec_26_006190_2, Ec_25_000760_1, Ec_16_004060_1, Ec_12_005060_1, Ec_05_000260_1, Ec_05_000260_2, Ec_05_000260_3, Ec_15_000820_2, Ec_15_000820_1, Ec_07_000930_2, Ec_07_000930_1, Ec_01_006040_1, Ec_28_002140_1, Ec_17_003630_1, Ec_01_002650_1, Ec_12_003890_1, Ec_05_000950_1, Ec_20_000230_1, Ec_20_000210_1, Ec_00_002570_1, Ec_10_002820_1, Ec_12_004090_1, Ec_14_002390_1, Ec_07_007230_1, Ec_12_004090_2